Gut microbiome atlas model msp_0700: Pentose phosphate pathway
Organism: Megasphaera sp. ASD88 & An286 & AJH120 (metagenomic species pangenome msp_0700)
14 reactions.
The model file names no subsystems; reactions are grouped by the subsystem or pathway that their identifiers have in BiGG, VMH, KEGG or MetaCyc, so a group may be only a fragment of its pathway.

1. D-Ribose 1,5-phosphomutase (rxn00778), EC 5.4.2.2, 5.4.2.7
   Ribose 1-phosphate <=> ribose-5-phosphate  (cytosol)

2. ATP:D-ribose-5-phosphate pyrophosphotransferase (rxn00770), EC 2.7.6.1
   ATP + ribose-5-phosphate => AMP + PRPP  (cytosol)

3. D-Ribose-5-phosphate ketol-isomerase (rxn00777), EC 5.3.1.6
   ribose-5-phosphate <=> D-Ribulose5-phosphate  (cytosol)

4. 6-Phospho-D-gluconate:NADP+ 2-oxidoreductase (decarboxylating) (rxn01115), EC 1.1.1.44
   NADP + 6-Phospho-D-gluconate <=> NADPH + CO2 + D-Ribulose5-phosphate  (cytosol)

5. D-Ribulose-5-phosphate 3-epimerase (rxn01116), EC 5.1.3.1
   D-Ribulose5-phosphate <=> D-Xylulose5-phosphate  (cytosol)

6. beta-D-Glucose:NAD+ 1-oxoreductase (rxn01108), EC 1.1.1.47
   NAD + beta-D-Glucose <=> NADH + H+ + Gluconolactone  (cytosol)

7. beta-D-Glucose:NADP+ 1-oxoreductase (rxn01109), EC 1.1.1.47
   NADP + beta-D-Glucose <=> NADPH + H+ + Gluconolactone  (cytosol)

8. ATP:2-dehydro-3-deoxy-D-gluconate 6-phosphotransferase (rxn01123), EC 2.7.1.45
   ATP + 2-keto-3-deoxygluconate => ADP + 2-Keto-3-deoxy-6-phosphogluconate  (cytosol)

9. 2-dehydro-3-deoxy-D-gluconate-6-phosphate (rxn03884), EC 4.1.2.14
   2-Keto-3-deoxy-6-phosphogluconate <=> Pyruvate + Glyceraldehyde3-phosphate  (cytosol)

10. Sedoheptulose-7-phosphate:D-glyceraldehyde-3-phosphate (rxn01200), EC 2.2.1.1
   Glyceraldehyde3-phosphate + Sedoheptulose7-phosphate => ribose-5-phosphate + D-Xylulose5-phosphate  (cytosol)

11. ATP:D-Gluconate 6-phosphotransferase (rxn01275), EC 2.7.1.12
   ATP + GLCN => ADP + 6-Phospho-D-gluconate  (cytosol)

12. 6-Phospho-D-glucono-1,5-lactone lactonohydrolase (rxn01476), EC 3.1.1.31
   H2O + 6-phospho-D-glucono-1-5-lactone => H+ + 6-Phospho-D-gluconate  (cytosol)

13. ATP:2-dehydro-D-gluconate 6-phosphate (rxn01921), EC 2.7.1.13
   ATP + 2-Dehydro-D-gluconate => ADP + 6-Phospho-2-dehydro-D-gluconate  (cytosol)

14. 2-Deoxy-D-ribose 1-phosphate 1,5-phosphomutase (rxn01986), EC 5.4.2.7
   deoxyribose-1-phosphate <=> deoxyribose-5-phosphate  (cytosol)